One subsystem of AGORA2 Salmonella enterica subsp enterica serovar Agona str 50 E 08, a genome-scale metabolic model of Salmonella enterica subsp enterica serovar Agona str 50 E 08, version 2.01: 24 reactions and 25 genes.

1. Amylomaltase (maltotriose), EC 2.4.1.25
   Maltose + maltotriose → D-glucose + Maltotetraose  (cytosol)
   Genes: SA50_RS07430

2. beta-glucosidase (methyl-alpha-D-glucoside), EC 3.2.1.21
   H2O + alpha-Methyl-D-glucoside ⇌ D-glucose + methanol  (cytosol)
   Genes: SA50_RS25415 or WP_000871527.1

3. beta-glucosidase, EC 3.2.1.21
   H2O + beta-Methylglucoside ⇌ D-glucose + methanol  (cytosol)
   Genes: SA50_RS25415 or WP_000871527.1

4. Sucrose:sucrose 1F-beta-D-fructosyltransferase
   2 Sucrose ⇌ 1F-beta-D-Fructosylsucrose + D-glucose  (cytosol)
   Genes: WP_000191407.1 or SA50_RS22415

5. Amylomaltase (maltotetraose), EC 2.4.1.25
   Maltose + Maltotetraose → D-glucose + maltopentaose  (cytosol)
   Genes: SA50_RS07430

6. Amylomaltase (maltopentaose), EC 2.4.1.25
   Maltose + maltopentaose → D-glucose + Maltohexaose  (cytosol)
   Genes: SA50_RS07430

7. Amylomaltase (maltohexaose), EC 2.4.1.25
   Maltose + Maltohexaose → D-glucose + maltoheptaose  (cytosol)
   Genes: SA50_RS07430

8. Maltodextrin phosphorylase (maltoheptaose), EC 2.4.1.1
   maltoheptaose + phosphate ⇌ D-Glucose 1-phosphate + Maltohexaose  (cytosol)
   Genes: WP_000082241.1 or SA50_RS07435

9. 3 phospho D glyceroyl phosphate alpha D glucose 1 phosphate 6 phosphotransferase
   3-Phospho-D-glyceroyl phosphate + D-Glucose 1-phosphate ⇌ 3-Phospho-D-glycerate + Alpha-D-Glucose 1,6-bisphosphate  (cytosol)
   Genes: SA50_RS19885

10. Glucose-1-phosphate cytidylyltransferase (EC 2.7.7.33)
   CTP + D-Glucose 1-phosphate + H+ ⇌ CDPglucose + Diphosphate  (cytosol)
   Genes: WP_000648785.1 or SA50_RS18815

11. Maltodextrin phosphorylase (maltopentaose), EC 2.4.1.1
   maltopentaose + phosphate ⇌ D-Glucose 1-phosphate + Maltotetraose  (cytosol)
   Genes: SA50_RS07435 or WP_000082241.1

12. Maltodextrin phosphorylase (maltohexaose), EC 2.4.1.1
   Maltohexaose + phosphate ⇌ D-Glucose 1-phosphate + maltopentaose  (cytosol)
   Genes: WP_000082241.1 or SA50_RS07435

13. 1,4-beta-D-Glucan glucohydrolase, EC 3.2.1.21
   cellobiose + H2O → 2 D-glucose  (cytosol)
   Genes: WP_000871527.1 or SA50_RS25415

14. beta-glucoside kinase, cellobiose kinase
   ATP + cellobiose → 6-Phospho-beta-D-glucosyl-(1,4)-D-glucose + ADP + H+  (cytosol)
   Genes: SA50_RS11540 or WP_001257320.1

15. glycogen synthase (ADPGlc), EC 2.4.1.21
   ADP alpha-D-glucoside(2-) → ADP + Glycogen + H+  (cytosol)
   Genes: SA50_RS07530

16. glycogen phosphorylase
   Glycogen + phosphate → D-Glucose 1-phosphate  (cytosol)
   Genes: SA50_RS07435 or WP_000082241.1

17. Alpha-Glucosidase, EC 3.2.1.20
   H2O + Maltose → 2 D-glucose  (cytosol)
   Genes: WP_000107277.1 or SA50_RS21515

18. maltose-6-phosphate hydrolase, EC 3.2.1.122
   H2O + Maltose 6-phosphate → D-Glucose 6-phosphate + D-glucose  (cytosol)

19. alpha,alpha-trehalose-phosphate synthase (UDP-forming), EC 2.4.1.15
   D-Glucose 6-phosphate + UDPglucose → H+ + alpha,alpha-Trehalose 6-phosphate + UDP  (cytosol)
   Genes: SA50_RS13760

20. trehalose-6-phosphate hydrolase, EC 3.2.1.93
   H2O + alpha,alpha-Trehalose 6-phosphate → D-Glucose 6-phosphate + D-glucose  (cytosol)
   Genes: SA50_RS15585

21. trehalose-phosphatase, EC 3.1.3.12
   H2O + alpha,alpha-Trehalose 6-phosphate → phosphate + Trehalose  (cytosol)
   Genes: SA50_RS13765

22. Alpha, Alpha-Trehalase, EC 3.2.1.28
   H2O + Trehalose → 2 D-glucose  (cytosol)
   Genes: (WP_000612835.1 or WP_000934254.1 or SA50_RS14240) or SA50_RS07850

23. maltose O-acetyltransferase, EC 2.3.1.79
   Acetyl-CoA + Maltose ⇌ Acetyl-maltose + CoA  (cytosol)
   Genes: WP_001278793.1 or SA50_RS21185

24. UDPglucose Pyrophosphohydrolase, EC 3.6.1.45, 3.6.1.8, 3.6.1.9
   H2O + UDPglucose → D-Glucose 1-phosphate + 2 H+ + UMP  (cytosol)
   Genes: SA50_RS21075

Subsystem: Starch and sucrose metabolism